# Biosynthesis of amino acids - Pleomorphochaeta caudata JCM 31475
KEGG pathway pcah01230
Organism: Pleomorphochaeta caudata JCM 31475 (Prokaryotes > Bacteria > Spirochaetota > Spirochaetales)
Genes are placed on KEGG's reference pathway by orthology. The organism may not use every step.
Only part of this genome's gene assignments is listed here.
Class: Pathway map

Reactions
L-Aspartate => 4-Phospho-L-aspartate. ATP + L-Aspartate <=> ADP + 4-Phospho-L-aspartate (R00480, EC 2.7.2.4). Catalysed by bifunctional aspartokinase / homoserine dehydrogenase 1: thrA (JCM31475_21300).
L-Aspartate 4-semialdehyde => L-Homoserine. L-Homoserine + NAD+ <=> L-Aspartate 4-semialdehyde + NADH + H+ (R01773, EC 1.1.1.3). Catalysed by bifunctional aspartokinase / homoserine dehydrogenase 1: thrA.
L-Aspartate 4-semialdehyde => L-Homoserine. L-Homoserine + NADP+ <=> L-Aspartate 4-semialdehyde + NADPH + H+ (R01775, EC 1.1.1.3). Catalysed by bifunctional aspartokinase / homoserine dehydrogenase 1: thrA.
Phosphoenolpyruvate => Pyruvate. ATP + Pyruvate <=> ADP + Phosphoenolpyruvate (R00200, EC 2.7.1.40). Catalysed by pyruvate kinase: pyk (JCM31475_27090).
